One subsystem of Lactobacillus reuteri 100-23 (Tjmoutinho/Lactobacillus), a genome-scale metabolic model of Limosilactobacillus reuteri subsp. rodentium: 3 reactions and 4 genes.
The model file names no subsystems; reactions are grouped by the subsystem or pathway that their identifiers have in BiGG, VMH, KEGG or MetaCyc, so a group may be only a fragment of its pathway.

1. 4-hydroxy-5-phenyltetrahydro-1,3-oxazin-2-one:NAD+ oxidoreductase, EC 1.1.1.1
   NAD + 4-Hydroxy-5-phenyltetrahydro-1,3-oxazin-2-one ⇌ NADH + H+ + 5-Phenyl-1,3-oxazinane-2,4-dione  (cytosol)
   Genes: 349123_._13_._peg_._1430 or 349123_._13_._peg_._1468 or 349123_._13_._peg_._1550 or 349123_._13_._peg_._373

2. alcophosphamide:NAD+ oxidoreductase, EC 1.1.1.1
   NADH + H+ + Aldophosphamide ⇌ NAD + Alcophosphamide  (cytosol)
   Genes: 349123_._13_._peg_._1430 or 349123_._13_._peg_._1468 or 349123_._13_._peg_._1550 or 349123_._13_._peg_._373

3. 2-phenyl-1,3-propanediol monocarbamate:NAD+ oxidoreductase, EC 1.1.1.1
   NAD + 2-Phenyl-1,3-propanediol monocarbamate ⇌ NADH + H+ + 3-Carbamoyl-2-phenylpropionaldehyde  (cytosol)
   Genes: 349123_._13_._peg_._1430 or 349123_._13_._peg_._1468 or 349123_._13_._peg_._1550 or 349123_._13_._peg_._373

Subsystem: Drug metabolism - cytochrome P450